One subsystem of SRR9275068.asm1 (Gibbons-Lab/2021_microbiome_course_data), a genome-scale metabolic model of an organism or community that the file does not name: 46 reactions and 22 genes.
The model file names no subsystems; reactions are grouped by the subsystem or pathway that their identifiers have in BiGG, VMH, KEGG or MetaCyc, so a group may be only a fragment of its pathway.

1. D-alanine-D-alanine ligase (reversible), EC 6.3.2.4
   2 D-Alanine + ATP <=> ADP + D-Alanyl-D-alanine + H+ + Phosphate  (cytosol)
   Genes: k141_36_178

2. UDP-N-acetylmuramoyl-L-alanyl-D-glutamyl-meso-2,6-diaminopimeloyl-D-alanyl-D-alanine synthetase, EC 6.3.2.10
   D-Alanyl-D-alanine + ATP + UDP-N-acetylmuramoyl-L-alanyl-D-gamma-glutamyl-meso-2,6-diaminopimelate => ADP + H+ + Phosphate + UDP-N-acetylmuramoyl-L-alanyl-D-glutamyl-meso-2,6-diaminopimeloyl-D-alanyl-D-alanine  (cytosol)
   Genes: k141_58_132

3. Phospho-N-acetylmuramoyl-pentapeptide-transferase (meso-2,6-diaminopimelate), EC 2.7.8.13
   Undecaprenyl phosphate + UDP-N-acetylmuramoyl-L-alanyl-D-glutamyl-meso-2,6-diaminopimeloyl-D-alanyl-D-alanine => Undecaprenyl-diphospho-N-acetylmuramoyl-L-alanyl-D-glutamyl-meso-2,6-diaminopimeloyl-D-alanyl-D-alanine + UMP  (cytosol)
   Genes: k141_58_131

4. UDP-N-acetylglucosamine-N-acetylmuramyl-(pentapeptide)pyrophosphoryl-undecaprenol N-acetylglucosamine transferase, EC 2.4.1.227
   UDP-N-acetyl-D-glucosamine + Undecaprenyl-diphospho-N-acetylmuramoyl-L-alanyl-D-glutamyl-meso-2,6-diaminopimeloyl-D-alanyl-D-alanine => H+ + Undecaprenyl-diphospho-N-acetylmuramoyl-(N-acetylglucosamine)-L-ala-D-glu-meso-2,6-diaminopimeloyl-D-ala-D-ala + UDP  (cytosol)
   Genes: k141_58_128

5. Fatty-acid-CoA ligase (decanoate transport via vectoral Co-A coupling)
   ATP [cytosol] + CoA [cytosol] + Decanoate (n-C10:0) [periplasm] + H+ [periplasm] => AMP [cytosol] + Decanoyl-CoA (n-C10:0CoA) [cytosol] + H+ [cytosol] + Diphosphate [cytosol]
   Genes: k141_47_35 or k141_53_77

6. Fatty-acid-CoA thioesterase (decanoate), EC 3.1.2.2
   Decanoyl-CoA (n-C10:0CoA) + H2O => CoA + Decanoate (n-C10:0) + H+  (cytosol)
   Genes: k141_46_38

7. Fatty-acid-CoA ligase (dodecanoate transport via vectoral Co-A coupling)
   ATP [cytosol] + CoA [cytosol] + Dodecanoate (n-C12:0) [periplasm] + H+ [periplasm] => AMP [cytosol] + Dodecanoyl-CoA (n-C12:0CoA) [cytosol] + H+ [cytosol] + Diphosphate [cytosol]
   Genes: k141_47_35 or k141_53_77

8. Fatty-acid-CoA thioesterase (dodecanoate), EC 3.1.2.2
   Dodecanoyl-CoA (n-C12:0CoA) + H2O => CoA + Dodecanoate (n-C12:0) + H+  (cytosol)
   Genes: k141_46_38

9. Acyl-[acyl-carrier-protein] synthetase  (n-C12:0), EC 6.2.1.
   Acyl carrier protein + ATP + Dodecanoate (n-C12:0) => AMP + Dodecanoyl-ACP (n-C12:0ACP) + Diphosphate  (cytosol)
   Genes: k141_11_18

10. Fatty-acyl-ACP hydrolase, EC 3.1.2.21
   Dodecanoyl-ACP (n-C12:0ACP) + H2O => Acyl carrier protein + Dodecanoate (n-C12:0) + H+  (cytosol)
   Genes: k141_10_6

11. Acyl-[acyl-carrier-protein] synthetase  (n-C14:1), EC 6.2.1.20
   Acyl carrier protein + ATP + Tetradecenoate (n-C14:1) => AMP + Diphosphate + Cis-tetradec-7-enoyl-[acyl-carrier protein] (n-C14:1)  (cytosol)
   Genes: k141_11_18

12. Fatty-acyl-ACP hydrolase, EC 3.1.2.14
   H2O + Cis-tetradec-7-enoyl-[acyl-carrier protein] (n-C14:1) => Acyl carrier protein + H+ + Tetradecenoate (n-C14:1)  (cytosol)
   Genes: k141_10_6

13. Acyl-[acyl-carrier-protein] synthetase  (n-C16:1)
   Acyl carrier protein + ATP + Hexadecenoate (n-C16:1) => AMP + Cis-hexadec-9-enoyl-[acyl-carrier protein] (n-C16:1) + Diphosphate  (cytosol)
   Genes: k141_11_18

14. Fatty-acyl-ACP hydrolase, EC 3.1.2.14
   H2O + Cis-hexadec-9-enoyl-[acyl-carrier protein] (n-C16:1) => Acyl carrier protein + H+ + Hexadecenoate (n-C16:1)  (cytosol)
   Genes: k141_10_6

15. Acyl-[acyl-carrier-protein] synthetase  (n-C8:0), EC 6.2.1.
   Acyl carrier protein + ATP + Octanoate (n-C8:0) => AMP + Octanoyl-ACP (n-C8:0ACP) + Diphosphate  (cytosol)
   Genes: k141_11_18

16. Fatty-acyl-ACP hydrolase, EC 3.1.2.21
   H2O + Octanoyl-ACP (n-C8:0ACP) => Acyl carrier protein + H+ + Octanoate (n-C8:0)  (cytosol)

17. Fatty-acid-CoA ligase (tetradecanoate transport via vectoral Co-A coupling)
   ATP [cytosol] + CoA [cytosol] + H+ [periplasm] + Tetradecanoate (n-C14:0) [periplasm] => AMP [cytosol] + H+ [cytosol] + Diphosphate [cytosol] + Tetradecanoyl-CoA (n-C14:0CoA) [cytosol]
   Genes: k141_47_35 or k141_53_77

18. Fatty-acid-CoA thioesterase (tetradecanoate), EC 3.1.2.2
   H2O + Tetradecanoyl-CoA (n-C14:0CoA) => CoA + H+ + Tetradecanoate (n-C14:0)  (cytosol)
   Genes: k141_46_38

19. Fatty-acid-CoA ligase (tetradecenoate transport via vectoral Co-A coupling)
   ATP [cytosol] + CoA [cytosol] + H+ [periplasm] + Tetradecenoate (n-C14:1) [periplasm] => AMP [cytosol] + H+ [cytosol] + Diphosphate [cytosol] + Tetradecenoyl-CoA (n-C14:1CoA) [cytosol]
   Genes: k141_47_35 or k141_53_77

20. Fatty-acid-CoA thioesterase (tetradecenoate)
   H2O + Tetradecenoyl-CoA (n-C14:1CoA) => CoA + H+ + Tetradecenoate (n-C14:1)  (cytosol)
   Genes: k141_46_38

21. Fatty-acid-CoA ligase (hexadecanoate transport via vectoral Co-A coupling)
   ATP [cytosol] + CoA [cytosol] + H+ [periplasm] + Hexadecanoate (n-C16:0) [periplasm] => AMP [cytosol] + H+ [cytosol] + Palmitoyl-CoA (n-C16:0CoA) [cytosol] + Diphosphate [cytosol]
   Genes: k141_47_35 or k141_53_77

22. Fatty-acid-CoA thioesterase (hexadecanoate), EC 3.1.2.2, 3.1.2.22
   H2O + Palmitoyl-CoA (n-C16:0CoA) => CoA + H+ + Hexadecanoate (n-C16:0)  (cytosol)
   Genes: k141_46_38

23. Fatty-acid-CoA ligase (hexadecenoate transport via vectoral Co-A coupling)
   ATP [cytosol] + CoA [cytosol] + H+ [periplasm] + Hexadecenoate (n-C16:1) [periplasm] => AMP [cytosol] + H+ [cytosol] + Hexadecenoyl-CoA (n-C16:1CoA) [cytosol] + Diphosphate [cytosol]
   Genes: k141_47_35 or k141_53_77

24. Fatty-acid-CoA thioesterase (hexadecenoate)
   H2O + Hexadecenoyl-CoA (n-C16:1CoA) => CoA + H+ + Hexadecenoate (n-C16:1)  (cytosol)
   Genes: k141_46_38

25. Fatty-acid-CoA ligase (octadecanoate transport via vectoral Co-A coupling)
   ATP [cytosol] + CoA [cytosol] + H+ [periplasm] + Octadecanoate (n-C18:0) [periplasm] => AMP [cytosol] + H+ [cytosol] + Diphosphate [cytosol] + Stearoyl-CoA (n-C18:0CoA) [cytosol]
   Genes: k141_47_35 or k141_53_77

26. Fatty-acid-CoA thioesterase (octadecanoate), EC 3.1.2.2
   H2O + Stearoyl-CoA (n-C18:0CoA) => CoA + H+ + Octadecanoate (n-C18:0)  (cytosol)
   Genes: k141_46_38

27. Fatty-acid-CoA ligase (octadecenoate transport via vectoral Co-A coupling)
   ATP [cytosol] + CoA [cytosol] + H+ [periplasm] + Octadecenoate (n-C18:1) [periplasm] => AMP [cytosol] + H+ [cytosol] + Octadecenoyl-CoA (n-C18:1CoA) [cytosol] + Diphosphate [cytosol]
   Genes: k141_47_35 or k141_53_77

28. Fatty-acid-CoA thioesterase (octadecenoate)
   H2O + Octadecenoyl-CoA (n-C18:1CoA) => CoA + H+ + Octadecenoate (n-C18:1)  (cytosol)
   Genes: k141_46_38

29. Fatty-acid-CoA ligase (hexanoate transport via vectoral Co-A coupling)
   ATP [cytosol] + CoA [cytosol] + H+ [periplasm] + Hexanoate (n-C6:0) [periplasm] => AMP [cytosol] + H+ [cytosol] + Hexanoyl-CoA (n-C6:0CoA) [cytosol] + Diphosphate [cytosol]
   Genes: k141_47_35 or k141_53_77

30. Fatty-acid-CoA thioesterase (hexanoate)
   H2O + Hexanoyl-CoA (n-C6:0CoA) => CoA + H+ + Hexanoate (n-C6:0)  (cytosol)
   Genes: k141_46_38

31. Fatty-acid-CoA ligase (octanoate transport via vectoral Co-A coupling)
   ATP [cytosol] + CoA [cytosol] + H+ [periplasm] + Octanoate (n-C8:0) [periplasm] => AMP [cytosol] + H+ [cytosol] + Octanoyl-CoA (n-C8:0CoA) [cytosol] + Diphosphate [cytosol]
   Genes: k141_47_35 or k141_53_77

32. Fatty-acid-CoA thioesterase (octanoate)
   H2O + Octanoyl-CoA (n-C8:0CoA) => CoA + H+ + Octanoate (n-C8:0)  (cytosol)
   Genes: k141_46_38

33. Glucosamine-1-phosphate N-acetyltransferase, EC 2.3.1.157, 2.3.1.4
   Acetyl-CoA + D-Glucosamine 1-phosphate => N-Acetyl-D-glucosamine 1-phosphate + CoA + H+  (cytosol)
   Genes: k141_39_10

34. UDP-N-acetylglucosamine diphosphorylase, EC 2.7.7.23
   N-Acetyl-D-glucosamine 1-phosphate + H+ + UTP => Diphosphate + UDP-N-acetyl-D-glucosamine  (cytosol)
   Genes: k141_39_10

35. UDP-N-acetylglucosamine 1-carboxyvinyltransferase, EC 2.5.1.7
   Phosphoenolpyruvate + UDP-N-acetyl-D-glucosamine => Phosphate + UDP-N-acetyl-3-O-(1-carboxyvinyl)-D-glucosamine  (cytosol)
   Genes: k141_50_25

36. UDP-N-acetylenolpyruvoylglucosamine reductase, EC 1.3.1.98
   H+ + NADPH + UDP-N-acetyl-3-O-(1-carboxyvinyl)-D-glucosamine => NADP+ + UDP-N-acetylmuramate  (cytosol)
   Genes: k141_8_39

37. UDP-N-acetylmuramoyl-L-alanine synthetase, EC 6.3.2.8
   L-Alanine + ATP + UDP-N-acetylmuramate => ADP + H+ + Phosphate + UDP-N-acetylmuramoyl-L-alanine  (cytosol)
   Genes: k141_58_127

38. UDP-N-acetylmuramoyl-L-alanyl-D-glutamate synthetase, EC 6.3.2.9
   ATP + D-Glutamate + UDP-N-acetylmuramoyl-L-alanine => ADP + H+ + Phosphate + UDP-N-acetylmuramoyl-L-alanyl-D-glutamate  (cytosol)
   Genes: k141_58_130

39. UDP-N-acetylmuramoyl-L-alanyl-D-glutamyl-meso-2,6-diaminopimelate synthetase, EC 6.3.2.13
   Meso-2,6-Diaminoheptanedioate + ATP + UDP-N-acetylmuramoyl-L-alanyl-D-glutamate => ADP + H+ + Phosphate + UDP-N-acetylmuramoyl-L-alanyl-D-gamma-glutamyl-meso-2,6-diaminopimelate  (cytosol)
   Genes: k141_58_130 or k141_58_132 or k141_58_94

40. UTP-glucose-1-phosphate uridylyltransferase (irreversible), EC 2.7.7.64, 2.7.7.9
   D-Glucose 1-phosphate + H+ + UTP => Diphosphate + UDPglucose  (cytosol)
   Genes: k141_31_103 or k141_36_29

41. Glutamine-fructose-6-phosphate transaminase, EC 2.6.1.16
   D-Fructose 6-phosphate + L-Glutamine => D-Glucosamine 6-phosphate + L-Glutamate  (cytosol)
   Genes: k141_33_4

42. Phosphoglucosamine mutase, EC 5.4.2.10
   D-Glucosamine 1-phosphate <=> D-Glucosamine 6-phosphate  (cytosol)
   Genes: k141_33_16

43. Glutamate racemase, EC 5.1.1.3
   D-Glutamate <=> L-Glutamate  (cytosol)
   Genes: k141_56_51

44. Myo-inositol 1-phosphatase, EC 3.1.3.25
   H2O + 1D-myo-Inositol 1-phosphate => Myo-Inositol + Phosphate  (cytosol)
   Genes: k141_14_54

45. Undecaprenyl-diphosphatase
   H2O + Undecaprenyl diphosphate => H+ + Phosphate + Undecaprenyl phosphate  (cytosol)
   Genes: k141_31_85

46. Undecaprenyl-diphosphatase (periplasm)
   H2O + Undecaprenyl diphosphate => H+ + Phosphate + Undecaprenyl phosphate  (extracellular space)
   Genes: k141_31_85

Subsystem: Cell Envelope Biosynthesis